Achromobacter xylosoxidans HH1101_G1394 (cristalzucsd/Achromobacter_xylosoxidans): Exchange and demand reactions
Organism: Achromobacter xylosoxidans
356 reactions.

Boundary reactions, extracellular, both ways: Phosphate; CO2; Iron (Fe3+); H+; Manganese; Succinate; Fe2+; Zinc; Magnesium; Calcium; Nickel; Copper; Selenate; Co2+; H2O; Molybdate; Sulfate; Ammonium; Potassium; Sodium; Chloride; O2; Tungstate; Selenite.

Boundary reactions, extracellular, leaves the system: L-Methionine; L-Methionine Sulfoxide; N-Acetyl-D-glucosamine; Cellobiose; L-Carnitine; Hypoxanthine; L-Isoleucine; Choline; L-Lactate; L-Leucine; D-Gluconate; Nitrate; Ornithine; L-Glutamine; L-Proline; Glycerol; D-Mannose; Adenine; 4-Aminobutanoate; Acetate; 2-Oxoglutarate; L-Alanine; L-Arginine; L-Aspartate; Pyruvate; Thymidine; D-Ribose; L-Tyrosine; Cytidine; Deoxycytidine; Fumarate; D-Sorbitol; L-Glutamate; Guanine; Biotin; Putrescine; Spermidine; Thymine; Xanthosine; D-Glucose; Allantoin; Uracil; L-Valine; Xanthine; Deoxyguanosine; L-Arabinose; D-Fructose; D-Galactose; D-Xylose; Deoxyuridine; Formate; Glycine; Hydrogen; L-Lysine; L-Serine; Thiamin; L-Tryptophan; Deoxyinosine; FMN; Oxidized glutathione; Trimethylamine N-oxide; Acetaldehyde; Melibiose; Sucrose; Trehalose; Hexadecenoate (n-C16:1); D-Lactate; Tetradecenoate (n-C14:1); Hydrogen sulfide; Reduced glutathione; Meso-2,6-Diaminoheptanedioate; N-Acetylneuraminate; AMP; Dihydroxyacetone; L-Fucose; D-Methionine; L-tartrate; Taurine; Maltopentaose; D-Glyceraldehyde; D-Glucuronate; NMN; Urea; D-Fructose 6-phosphate; L-Rhamnose; Tetradecanoate (n-C14:0); Glycolate; D-Glucose 6-phosphate; 2-Dehydro-3-deoxy-D-gluconate; S-Methyl-L-methionine; D-Galactarate; L-Idonate; Indole; 3-hydroxycinnamic acid; Acetoacetate; N-Acetyl-D-mannosamine; D-Galacturonate; Adenosine; Inosine; Glycerol 3-phosphate; Butyrate (n-C4:0); Lactose; Octadecanoate (n-C18:0); Cob(I)alamin; Nicotinate; Deoxyadenosine; D-Serine; D-Glucosamine 6-phosphate; 1,5-Diaminopentane; Octadecenoate (n-C18:1); Cyanate; D-Galactonate; Glycine betaine; Sulfite; L-Ascorbate; Beta-Alanine; Agmatine; Myo-Inositol hexakisphosphate; Phosphonate; Hexanoate (n-C6:0); L-Lyxose; N-Acetylmuramate; Decanoate (n-C10:0); D-Allose; Octanoate (n-C8:0); Gamma-butyrobetaine; L-Xylulose; GDP; GTP; Trimethylamine; D-Fructuronate; Maltotriose; Cobinamide; Aerobactin; Coprogen; Methane; Adenosylcobalamin; Propionate (n-C3:0); Nitric oxide; Flavin adenine dinucleotide oxidized; Methanol; Fe(III)dicitrate; Fe(III)hydroxamate; Ferrichrome; Fe-enterobactin; Generic ferrioxamine-Fe-III; 3 AMP; Guanosine 3 phosphate; 3 UMP; (R)-Glycerate.

Boundary reactions, extracellular, leaves the system: (enterobacterial common antigen)x4 core oligosaccharide lipid A; D-Malate; Mercury charged 2; Protoheme; Methanesulfonate; 2',3'-Cyclic AMP; 2',3'-Cyclic GMP; 2',3'-Cyclic UMP; Sulfoacetate; Butanesulfonate; Ethanesulfonate; Tyramine; IMP; Fe(III)hydoxamate, unloaded; 2,3-diaminopropionate; Cadmium; Enterochelin; Ferrichrome minus Fe(III); Cys Gly; N,N'-diacetylchitobiose; GMP; Hydrogen peroxide; UMP; Pyridoxamine; Fructoselysine; Phosphoethanolamine KDO(2)-lipid (A); Hepta-acylated core oligosaccharide lipid A (E. coli); Ethanolamine; Hexadecanoate (n-C16:0); D-Glucarate; D-Alanine; D-Mannitol; Maltose; (R)-Pantothenate; L-Asparagine; Citrate; L-Malate; D-Glucosamine; Myo-Inositol; L-Phenylalanine; L-Threonine; Uridine; Dodecanoate (n-C12:0); Alpha-D-Ribose 5-phosphate; Glycerol 2-phosphate; Hepta-acylated KDO(2)-lipid (A); CMP; Maltohexaose; Cytosine; Ethanol; Sn-Glycero-3-phosphoethanolamine; Phenylacetaldehyde; L-Histidine; Dimethyl sulfoxide; (S)-Propane-1,2-diol; Phenylpropanoate; N-Acetyl-D-glucosamine 1-phosphate; Galactitol; D-Glucuronate 1-phosphate; L-Threonine O-3-phosphate; Formaldehyde; Pyridoxine; N-Acetyl-D-galactosamine; Sulfur dioxide; Dimethyl sulfide; N-Acetyl-D-galactosamine 1-phosphate; Hydrogen cyanide; Phosphotyrosine; UDP-N-acetyl-D-glucosamine; UDP-N-acetyl-D-galactosamine; UDPglucose; UDPgalactose; UDP-D-glucuronate; 1,4-alpha-D-glucan; O-Phospho-L-serine; Xanthosine 5'-phosphate; DAMP; DIMP C10H12N4O7P; Isethionic acid; Arsenite; Thiocyanate; Ferric 2,3-dihydroxybenzoylserine; Ferroxamine minus Fe(3); Sn-Glycero-3-phosphocholine; Glycerophosphoglycerol; Sn-Glycero-3-phospho-1-inositol; Glycerophosphoserine; Phenethylamine; 3,4-Dihydroxyphenylacetaldehyde; L-Cysteine; Guanosine; Orotate; 2(alpha-D-Mannosyl)-D-glycerate; L-methionine-R-sulfoxide; DGMP; 4-Hydroxyphenylacetaldehyde; 3-(3-hydroxy-phenyl)propionate; D-Mannose 6-phosphate; Thiosulfate; Nitrous oxide; Maltotetraose; D-Alanyl-D-alanine; DTMP; Lipoate; Pyridoxal; D-Glucose 1-phosphate; L-Prolinylglycine; Beta D-Galactose; DUMP; (R)-Propane-1,2-diol; Superoxide anion; Alpha-D-Galactose 1-phosphate; DCMP; 2',3'-Cyclic CMP; 3 CMP; Urate; Shikimate; Coprogen unloaded (no Fe(III)); Silver; D-Cysteine; O-Acetyl-L-serine; Cu+; Aerobactin minus Fe3; Dopamine; D-tartrate; L-Galactonate; L-Homoserine; D-Carnitine; L-alanine-D-glutamate-meso-2,6-diaminoheptanedioate-D-alanine; 5-Dehydro-D-gluconate; L-alanine-D-glutamate-meso-2,6-diaminoheptanedioate; Psicoselysine; N-Acetyl-D-glucosamine(anhydrous)N-Acetylmuramic acid; Propanal; L-alanine-D-glutamate; 5-Methylthio-D-ribose; L-alanine-L-glutamate; Tetracycline; Minocycline; Arbutin; D-Xylonate; (2R,4S)-2-methyl-2,3,3,4-tetrahydroxytetrahydrofuran; Doxorubicin; 2,3-Dihydroxypropane-1-sulfonate; Cesium ion; Fusidic acid; Methylphosphonic acid; Chloramphenicol; Novobiocin; 2 Deoxy D glucose.

Boundary reactions, extracellular, leaves the system: Sulphoquinovose; 4-aminobenzoyl-glutamate; Rifampin; 1-O-methyl-Beta-D-glucuronate; Quinate; 3-Hydroxypropanoate; 2-Oxobutanoate; Glyoxylate; Glycogen; Gamma-glutamyl-gamma aminobutyric acid; 4-Hydroxybenzoate; Oxalate; N-Acetyl-L-glutamate; D-Glutamate; L-Citrulline; Hydroxylamine; Gly asp L; Gly glu L; L alanylglycine; Gly pro L; Ala L asp L; Ala Gln; Ala L glu L; Ala His; Ala Leu; Ala L Thr L; Gly asn L; Gly Gln; Gly Met; Met L ala L.

Boundary reactions, cytoplasm, leaves the system: Uracil.

Boundary reactions, extracellular, closed by default: Nitrite.